One carbon pool by folate in Gardnerella vaginalis JCP7672
Subsystem of 1261060.4 (emmamglass/Gardnerella_Pangenome), a genome-scale metabolic model of Gardnerella vaginalis JCP7672. It holds 14 reactions and 9 genes.
The model file names no subsystems; reactions are grouped by the subsystem or pathway that their identifiers have in BiGG, VMH, KEGG or MetaCyc, so a group may be only a fragment of its pathway.
The model names genes by KEGG entries, such as lpil:LIP_0154. These are probably homologs, not this organism's own genes.

- 5-Formyltetrahydrofolate + ATP -> 5-10-Methenyltetrahydrofolate + ADP + Phosphate in the cytosol. 5-Formyltetrahydrofolate Cyclo-Ligase (EC 6.3.3.2), encoded by lpil:LIP_0154.
- H+ + 10-Formyltetrahydrofolate <-> H2O + 5-10-Methenyltetrahydrofolate in the cytosol. Methenyltetrahydrofolate Cyclohydrolase (EC 3.5.4.9), encoded by gvg:HMPREF0421_20985.
- NADPH + 5-10-Methenyltetrahydrofolate <-> NADP + 5-10-Methylenetetrahydrofolate in the cytosol. Methylenetetrahydrofolate Dehydrogenase (Nadp+) (EC 1.5.1.5), encoded by gvg:HMPREF0421_20985.
- 5-10-Methylenetetrahydrofolate + NADH + H+ <-> NAD + 5-Methyltetrahydrofolate in the cytosol. 5-Methyltetrahydrofolate:Nad+ Oxidoreductase (EC 1.5.1.20), encoded by gvh:HMPREF9231_0818.
- NADPH + H+ + 5-10-Methylenetetrahydrofolate <-> NADP + 5-Methyltetrahydrofolate in the cytosol. 5,10-methylenetetrahydrofolate reductase (FADH)-(NADP) (EC 1.5.1.20), encoded by gvh:HMPREF9231_0818.
- N-Formyl-GAR + 2 H+ + Tetrahydrofolate <-> H2O + 5-10-Methenyltetrahydrofolate + GAR in the cytosol. N2-Formyl-N1-(5-phospho-D-ribosyl)glycinamide formyltransferase (EC 2.1.2.2), encoded by gvh:HMPREF9231_0696.
- 2 NADPH + Folate + 2 H+ <-> 2 NADP + Tetrahydrofolate in the cytosol. 5,6,7,8-Tetrahydrofolate:Nadp+ Oxidoreductase (EC 1.5.1.3), encoded by gvg:HMPREF0421_20548.
- NADP + Tetrahydrofolate <-> NADPH + H+ + Dihydrofolate in the cytosol. 5,6,7,8-tetrahydrofolate:NADP+ oxidoreductase (EC 1.5.1.3), encoded by gvg:HMPREF0421_20548.
- NAD + Dihydrofolate <-> NADH + H+ + Folate in the cytosol. Dihydrofolate:NAD+ oxidoreductase (EC 1.5.1.3), encoded by gvg:HMPREF0421_20548.
- 2 NAD + Tetrahydrofolate <-> 2 NADH + 2 H+ + Folate in the cytosol. 5,6,7,8-Tetrahydrofolate:NAD+ oxidoreductase (EC 1.5.1.3), encoded by gvg:HMPREF0421_20548.
- NADP + Dihydrofolate <-> NADPH + H+ + Folate in the cytosol. Dihydrofolate:NADP+ oxidoreductase (EC 1.5.1.3), encoded by gvg:HMPREF0421_20548.
- NADH + H+ + Dihydrofolate <-> NAD + Tetrahydrofolate in the cytosol. 5,6,7,8-Tetrahydrofolate:NAD+ oxidoreductase (EC 1.5.1.3), encoded by gvg:HMPREF0421_20548.
- 10-Formyltetrahydrofolate + L-Methionyl-tRNA <-> N-Formylmethionyl-tRNA + H+ + Tetrahydrofolate in the cytosol. 10-Formyltetrahydrofolate:L-methionyl-tRNA N-formyltransferase (EC 2.1.2.9), encoded by tmr:Tmar_0918 or gvh:HMPREF9231_0777 or thep:DYI95_004580.
- ATP + Formate + Tetrahydrofolate <-> ADP + Phosphate + 10-Formyltetrahydrofolate in the cytosol. Formate--Tetrahydrofolate Ligase (EC 6.3.4.3), encoded by gvg:HMPREF0421_20275.